EMBL GEMs Clostridium saccharolyticum WM1: Energy Metabolism
Organism: Clostridium saccharolyticum WM1
9 reactions and 13 genes.
The model file names no subsystems; reactions are grouped by the subsystem or pathway that their identifiers have in BiGG, VMH, KEGG or MetaCyc, so a group may be only a fragment of its pathway.

- Flavin adenine dinucleotide reduced + Menaquinone 8 => Flavin adenine dinucleotide oxidized + Menaquinol 8 in the cytosol. Menaquinone:FAD oxidoreductase, encoded by WP_013271876.1 and WP_013273620.1 and WP_013273621.1.
- 2 Fe3+ [extracellular space] + Ubiquinol [cytosol] => 2 Fe2+ [extracellular space] + 2 H+ [extracellular space] + Ubiquinone [cytosol]. Quinon:iron(III) oxidoreductase, no gene assigned.
- 3 H+ [cytosol] + Nicotinamide adenine dinucleotide - reduced [cytosol] + Ubiquinone [cytosol] => Nicotinamide adenine dinucleotide [cytosol] + 2 H+ [extracellular space] + Ubiquinol [cytosol]. NADH dehydrogenase, encoded by WP_013273983.1 or WP_013273986.1 or WP_013273987.1.
- Flavin adenine dinucleotide reduced + Ubiquinone => Flavin adenine dinucleotide oxidized + Ubiquinol in the cytosol. Succinate dehydrogenase cytochrome b, encoded by WP_013272178.1.
- 3 H+ + Nicotinamide adenine dinucleotide - reduced + Ferredoxin (reduced form 4:2) => 2 H2 + Nicotinamide adenine dinucleotide + Ferredoxin (oxidized form 4:2) in the cytosol. Ferredoxin NADH linked hydrogenase, encoded by (WP_013273205.1 and WP_013273983.1 and WP_013273995.1) or (WP_013273983.1 and WP_013273986.1 and WP_013273987.1).
- 2 H2 + Nicotinamide adenine dinucleotide phosphate + Ferredoxin (oxidized form 4:2) <=> 3 H+ + Nicotinamide adenine dinucleotide phosphate - reduced + Ferredoxin (reduced form 4:2) in the cytosol. Ferredoxin NADPH linked hydrogenase, encoded by WP_013273983.1 and WP_013273986.1 and WP_013273987.1.
- Flavin adenine dinucleotide reduced + 2 Nicotinamide adenine dinucleotide + Ferredoxin (reduced form 4:2) <=> Flavin adenine dinucleotide oxidized + 2 Nicotinamide adenine dinucleotide - reduced + Ferredoxin (oxidized form 4:2) in the cytosol. NAD:FAD oxidoreductase, encoded by WP_013273620.1 and WP_013273621.1.
- Nicotinamide adenine dinucleotide - reduced + 2 Rubredoxin oxidized => H+ + Nicotinamide adenine dinucleotide + 2 Rubredoxin reduced in the cytosol. Rubredoxin oxidoreductase, encoded by (WP_013272313.1 and WP_013272499.1) or (WP_013272499.1 and WP_013274655.1).
- 4 H+ + O2 + 4 Rubredoxin reduced => 2 H2O + 4 Rubredoxin oxidized in the cytosol. Rubredoxin oxygen reductase, encoded by (WP_013271649.1 and WP_013272313.1) or (WP_013271649.1 and WP_013274655.1).

Genes: WP_013271876.1, WP_013273620.1, WP_013273621.1, WP_013273205.1, WP_013273983.1, WP_013273995.1, WP_013273986.1, WP_013273987.1, WP_013272313.1, WP_013272499.1, WP_013274655.1, WP_013271649.1, WP_013272178.1